A KEGG organism pathway
Organism: Chlamydia trachomatis RC-F(s)/342 (Prokaryotes > Bacteria > Chlamydiota > Chlamydia)
Genes are placed on KEGG's reference pathway by orthology. The organism may not use every step.

## Reaction sequence 1
1. Phosphatidate => CDP-diacylglycerol. CTP + Phosphatidate <=> Diphosphate + CDP-diacylglycerol (R01799, EC 2.7.7.41). Catalysed by phosphatidate cytidylyltransferase: CTRC342_02410.
2. CDP-diacylglycerol => Phosphatidylserine. CDP-diacylglycerol + L-Serine <=> CMP + Phosphatidylserine (R01800, EC 2.7.8.8). Catalysed by CDP-diacylglycerol---serine O-phosphatidyltransferase: CTRC342_04615.
3. Phosphatidylserine => Phosphatidylethanolamine. Phosphatidylserine <=> Phosphatidylethanolamine + CO2 (R02055, EC 4.1.1.65). Catalysed by phosphatidylserine decarboxylase: CTRC342_03760.

## Further reactions
sn-Glycerol 3-phosphate <=> Glycerone phosphate. sn-Glycerol 3-phosphate + NAD+ <=> Glycerone phosphate + NADH + H+ (R00842, EC 1.1.1.94). Catalysed by glycerol-3-phosphate dehydrogenase (NAD(P)+): gpsA (CTRC342_03840).
1-Acyl-sn-glycerol 3-phosphate => Phosphatidate. Phosphatidate + CoA <=> 1-Acyl-sn-glycerol 3-phosphate + Acyl-CoA (R02241, EC 2.3.1.51). Catalysed by 1-acyl-sn-glycerol-3-phosphate acyltransferase: CTRC342_02420, CTRC342_04330.
sn-Glycerol 3-phosphate <=> Glycerone phosphate. sn-Glycerol 3-phosphate + NADP+ <=> Glycerone phosphate + NADPH + H+ (R00844, EC 1.1.1.94). Catalysed by glycerol-3-phosphate dehydrogenase (NAD(P)+): gpsA.
sn-Glycerol 3-phosphate => 1-Acyl-sn-glycerol 3-phosphate. sn-Glycerol 3-phosphate + Acyl-CoA <=> 1-Acyl-sn-glycerol 3-phosphate + CoA (R00851, EC 2.3.1.15). Catalysed by glycerol-3-phosphate O-acyltransferase: CTRC342_04505.
CDP-diacylglycerol => Phosphatidylglycerophosphate. CDP-diacylglycerol + sn-Glycerol 3-phosphate <=> CMP + Phosphatidylglycerophosphate (R01801, EC 2.7.8.5). Catalysed by CDP-diacylglycerol---glycerol-3-phosphate 3-phosphatidyltransferase: CTRC342_02655, CTRC342_04450.

This pathway is Glycerophospholipid metabolism - Chlamydia trachomatis RC-F(s)/342.
KEGG pathway ctfs00564
Class: Metabolism > Lipid metabolism

## Modules complete in this genome
Phosphatidylethanolamine (PE) biosynthesis, PA => PS => PE (M00093)
